Generated from BioCyc Pathway/Genome Database (SMRUCC/GCModeller): PWY-6755
Organism: an organism or community that the file does not name
7 reactions and 3 genes.

1. 2,3-diketo-5-methylthiopentyl-1-phosphate enolase, EC 5.3.2.5
   5-(methylthio)-2,3-dioxopentyl phosphate => H+ + 2-hydroxy-5-(methylthio)-3-oxopent-1-enyl phosphate  (CCO-CYTOSOL)
   Genes: XC_2371

2. 2-hydroxy-3-keto-5-methylthiopentenyl-1-phosphate phophatase, EC 3.1.3.87
   2-hydroxy-5-(methylthio)-3-oxopent-1-enyl phosphate + H2O => 1,2-dihydroxy-5-(methylthio)pent-1-en-3-one + phosphate  (CCO-CYTOSOL)
   Genes: XC_2371

3. 1,2-dihydroxy-5-(methylthio)pent-1-en-3-one:oxygen oxidoreductase, EC 1.13.11.54
   1,2-dihydroxy-5-(methylthio)pent-1-en-3-one + oxygen => H+ + 2-oxo-4-methylthiobutanoate + formate  (CCO-CYTOSOL)

4. R15-RXN-MET/CPD-479//CPD-479/MET.25., EC 2.6.1.88
   2-oxo-4-methylthiobutanoate + L-methionine => L-methionine + 2-oxo-4-methylthiobutanoate  (CCO-CYTOSOL)
   Genes: XC_1899

5. R15-RXN-MET/GLYOX//CPD-479/GLY.23., EC 2.6.1.88
   2-oxo-4-methylthiobutanoate + glycine => L-methionine + glyoxylate  (CCO-CYTOSOL)
   Genes: XC_1899

6. R15-RXN-MET/PYRUVATE//CPD-479/L-ALPHA-ALANINE.38., EC 2.6.1.88
   2-oxo-4-methylthiobutanoate + L-alanine => L-methionine + pyruvate  (CCO-CYTOSOL)
   Genes: XC_1899

7. 5.3.1.23-RXN
   S-methyl-5-thio-alpha-D-ribose 1-phosphate => 5-methylthioribulose 1-phosphate  (CCO-CYTOSOL)
   Genes: XC_2661